Butanoate metabolism in Lactobacillus vaginalis DSM 5837 ATCC 49540
Subsystem of EMBL GEMs Lactobacillus vaginalis DSM 5837 ATCC 49540, a genome-scale metabolic model of Lactobacillus vaginalis DSM 5837 ATCC 49540. It holds 5 reactions and 2 genes.
The model file names no subsystems; reactions are grouped by the subsystem or pathway that their identifiers have in BiGG, VMH, KEGG or MetaCyc, so a group may be only a fragment of its pathway.

- Nicotinamide adenine dinucleotide + R Acetoin → H+ + Nicotinamide adenine dinucleotide - reduced + Diacetyl in the cytosol. Acetoin dehydrogenase (EC 1.1.1.303), encoded by N4627_RS07320.
- Nicotinamide adenine dinucleotide phosphate + R Acetoin → H+ + Nicotinamide adenine dinucleotide phosphate - reduced + Diacetyl in the cytosol. Acetoin dehydrogenase, encoded by N4627_RS07320.
- ATP + Butyrate (n-C4:0) → ADP + Butanoyl phosphate in the cytosol. Butyrate kinase (EC 2.7.2.7), no gene assigned.
- Butanoyl-CoA + Phosphate ⇌ Coenzyme A + Butanoyl phosphate in the cytosol. Phosphate butyryltransferase (EC 2.3.1.19), encoded by pta.
- CO2 + H2O ⇌ H+ + Bicarbonate in the cytosol. HCO3 equilibration reaction (EC 4.2.1.1), spontaneous (no gene).